AGORA2 Pseudomonas aeruginosa 213BR: Reactions with no subsystem
Organism: Pseudomonas aeruginosa 213BR
6 reactions and 5 genes.

1. trans-cinnamate,NADPH:oxygen oxidoreductase (4-hydroxylating) (CINNMOR)
   trans-Cinnamate + H+ + NADPH + O2 => trans-4-coumarate + H2O + NADP+  (cytoplasm)
   Genes: WP_003104713.1

2. (-)-Ephedrine:NAD+ 2-oxidoreductase (EOR)
   Ephedrine + NAD+ <=> 2 H+ + NADH + (R)-2-Methylimino-1-phenylpropan-1-ol  (cytoplasm)
   Genes: IAK_RS0106735

3. (5Z,8Z,11Z,14Z,17Z)-eicosapentaenoate delta8,11-delta7,9-isomerase (EPDDI)
   timnodonic acid C20:5, n-3 <=> (5Z,7E,9E,14Z,17Z)-Eicosapentaenoate  (cytoplasm)
   Genes: WP_003093628.1_A or WP_003093628.1_B

4. trans-cinnamate,NADPH:oxygen oxidoreductase (4-hydroxylating) (TCOR)
   Cinnamoyl-CoA + NADPH + O2 => 4-coumaroyl-CoA(4-) + H2O + NADP+  (cytoplasm)
   Genes: WP_003104713.1

5. UDP-D-xylose:zeatin O-beta-D-xylosyltransferase (ZTNXT)
   trans-Zeatin + UDP-alpha-D-xylose(2-) <=> H+ + O-beta-D-Xyloxylzeatin + UDP  (cytoplasm)
   Genes: WP_003091193.1

6. bio1
   0.0079397 10-Formyltetrahydrofolate + 0.0079397 2-Demethylmenaquinone 8 + 0.0079397 5-Methyltetrahydrofolate + 0.0079397 acyl carrier protein + 0.0018061 Peptidoglycan polymer (n subunits) + 0.0079397 Adenosylcobalamin + 0.26756 L-alanine + 0.0079397 S-Adenosyl-L-methionine + 0.1934 L-arginine + 0.14833 L-asparagine + 0.14833 L-aspartate + 41.2914 ATP + 0.0079397 calcium(2+) + 0.0079397 Chloride + 0.0085871 cardiolipin (tetraoctadecanoyl, n-C18:0) + 0.0085871 cardiolipin (14-methyl-hexadecanoyl, anteiso-C17) + 0.0085871 cardiolipin (15-methyl-hexadecanoyl, iso-C17) + 0.0079397 CoA + 0.0079397 Co2+ + 0.025039 core oligosaccharide lipid A + 0.026124 CTP + 0.0079397 Cu2+ + 0.056954 L-cysteine + 0.0091086 dATP + 0.01776 dCTP + 0.01776 dGTP + DNA replication + 0.02504 dTDP-L-rhamnose + 0.0091086 dTTP + 0.0079397 FAD + 0.0079397 Fe2+ + 0.0079397 Fe3+ + 0.261 L-glutamine + 0.261 L-glutamate + 0.40933 Glycine + 0.0079397 Reduced glutathione + 0.042403 GTP + 41.257 H+ + 0.081948 L-histidine + 0.27043 L-isoleucine + 0.0079397 potassium + 0.02504 KDO(2)-lipid IV(A) with laurate + 0.34746 L-leucine + 0.3237 L-lysine + 0.1135 L-methionine + 0.0079397 magnesium + 0.0079397 Mn2+ + 0.0079397 Menaquinone 8 + 0.0079397 NAD+ + 0.0079397 NADP+ + 0.0085871 phosphatidylethanolamine (dioctadecanoyl, n-C18:0) + 0.0085871 Phosphatidylethanolamine (14-methyl-hexadecanoyl, anteiso-C17) + 0.0085871 Phosphatidylethanolamine (15-methyl-hexadecanoyl, iso-C17) + 0.0085871 Phosphatidylglycerol (dioctadecanoyl, n-C18:0) + 0.0085871 Phosphatidylglycerol (14-methyl-hexadecanoyl, anteiso-C17) + 0.0085871 Phosphatidylglycerol (15-methyl-hexadecanoyl, iso-C17) + 0.17619 L-phenylalanine + 0.0079397 Protoheme + 0.16103 L-proline + Protein biosynthesis + 0.0079397 Putrescine + 0.0079397 Pyridoxal 5-phosphate + 0.0079397 Ubiquinone-8 + 0.0079397 Riboflavin + RNA transcription + 0.21675 L-serine + 0.0079397 Siroheme + 0.0079397 sulfate + 0.0079397 Spermidine + 0.0079397 5,6,7,8-Tetrahydrofolate + 0.0079397 Thiamine diphosphate + 0.18684 L-threonine + 0.054496 L-tryptophan + 0.11104 L-tyrosine + 0.0018061 Undecaprenyl diphosphate + 0.028225 UTP + 0.30772 L-valine + 0.0079397 Zinc => 0.0072242 Peptidoglycan polymer (n-1 subunits) + 41.257 ADP + 0.0079397 apoprotein + Produced biomass + 0.0079397 Cobinamide + 0.0079397 5,6-Dimethylbenzimidazole + 45.354 H2O + 41.2491 phosphate + 0.18488 Diphosphate  (cytoplasm)